Carbon metabolism - Stenotrophomonas aracearum
KEGG pathway sarc01200
Organism: Stenotrophomonas aracearum (Prokaryotes > Bacteria > other Gammaproteobacteria > Stenotrophomonas)
Derived from the reference map by orthology, which does not show that the pathway is active here.
Only part of this genome's gene assignments is listed here.
Class: Pathway map

Carbon metabolism is the most basic aspect of life. This map presents an overall view of central carbon metabolism, where the number of carbons is shown for each compound denoted by a circle, excluding a cofactor (CoA, CoM, THF, or THMPT) that is replaced by an asterisk. The map contains carbon utilization pathways of glycolysis (map00010), pentose phosphate pathway (map00030), and citrate cycle (map00020), and six known carbon fixation pathways (map00710 and map00720) as well as some pathways of methane metabolism (map00680). The six carbon fixation pathways are: (1) reductive pentose phosphate cycle (Calvin cycle) in plants and cyanobacteria that perform oxygenic photosynthesis, (2) reductive citrate cycle in photosynthetic green sulfur bacteria and some chemolithoautotrophs, (3) 3-hydroxypropionate bi-cycle in photosynthetic green nonsulfur bacteria, two variants of 4-hydroxybutyrate pathways in Crenarchaeota called (4) hydroxypropionate-hydroxybutyrate cycle and (5) dicarboxylate-hydroxybutyrate cycle, and (6) reductive acetyl-CoA pathway in methanogenic bacteria.

Glycolysis (Embden-Meyerhof pathway), glucose => pyruvate (module M00001, complete in this genome)
1) alpha-D-Glucose => alpha-D-Glucose 6-phosphate. ATP + alpha-D-Glucose <=> ADP + alpha-D-Glucose 6-phosphate (R01786, EC 2.7.1.2). Catalysed by glucokinase: glk (PDM28_07500).
2) alpha-D-Glucose 6-phosphate <=> D-Fructose 6-phosphate (R13199, EC 5.3.1.9). Catalysed by glucose-6-phosphate isomerase: pgi (PDM28_07455).
3) D-Fructose 6-phosphate => D-Fructose 1,6-bisphosphate. ATP + D-Fructose 6-phosphate <=> ADP + D-Fructose 1,6-bisphosphate (R00756, EC 2.7.1.11). Catalysed by ATP-dependent phosphofructokinase / diphosphate-dependent phosphofructokinase: PDM28_15455.
4) D-Fructose 1,6-bisphosphate <=> Glycerone phosphate + D-Glyceraldehyde 3-phosphate. Reaction R01068.
5) Glycerone phosphate <=> D-Glyceraldehyde 3-phosphate. D-Glyceraldehyde 3-phosphate <=> Glycerone phosphate (R01015, EC 5.3.1.1). Catalysed by triosephosphate isomerase (TIM): tpiA (PDM28_13185).
6) D-Glyceraldehyde 3-phosphate <=> 3-Phospho-D-glyceroyl phosphate. D-Glyceraldehyde 3-phosphate + Orthophosphate + NAD+ <=> 3-Phospho-D-glyceroyl phosphate + NADH + H+ (R01061, EC 1.2.1.12). Catalysed by glyceraldehyde 3-phosphate dehydrogenase (phosphorylating): gap (PDM28_15110).
7) 3-Phospho-D-glyceroyl phosphate <=> 3-Phospho-D-glycerate. Reaction R01512.
8) 3-Phospho-D-glycerate <=> 2-Phospho-D-glycerate. 2-Phospho-D-glycerate <=> 3-Phospho-D-glycerate (R01518, EC 5.4.2.11). Catalysed by 2,3-bisphosphoglycerate-dependent phosphoglycerate mutase: gpmA (PDM28_06110).
9) 2-Phospho-D-glycerate <=> Phosphoenolpyruvate. 2-Phospho-D-glycerate <=> Phosphoenolpyruvate + H2O (R00658, EC 4.2.1.11). Catalysed by enolase 1/2/3: eno (PDM28_07210).
10) Phosphoenolpyruvate => Pyruvate. ATP + Pyruvate <=> ADP + Phosphoenolpyruvate (R00200, EC 2.7.1.40). Catalysed by pyruvate kinase: pyk (PDM28_15090).

Pentose phosphate pathway, oxidative phase, glucose-6P => ribulose-5P (module M00006, complete in this genome)
1) beta-D-Glucose 6-phosphate => D-Glucono-1,5-lactone 6-phosphate. beta-D-Glucose 6-phosphate + NADP+ <=> D-Glucono-1,5-lactone 6-phosphate + NADPH + H+ (R02736, EC 1.1.1.363, 1.1.1.49). Catalysed by glucose-6-phosphate 1-dehydrogenase: zwf (PDM28_07505). Alternatively: beta-D-Glucose 6-phosphate + NAD+ <=> D-Glucono-1,5-lactone 6-phosphate + NADH + H+ (R10907, EC 1.1.1.363). Catalysed by glucose-6-phosphate 1-dehydrogenase: zwf.
2) D-Glucono-1,5-lactone 6-phosphate => 6-Phospho-D-gluconate. D-Glucono-1,5-lactone 6-phosphate + H2O <=> 6-Phospho-D-gluconate (R02035, EC 3.1.1.31). Catalysed by 6-phosphogluconolactonase: pgl (PDM28_07495).
3) 6-Phospho-D-gluconate => D-Ribulose 5-phosphate. 6-Phospho-D-gluconate + NADP+ <=> D-Ribulose 5-phosphate + CO2 + NADPH + H+ (R01528, EC 1.1.1.44). Catalysed by 6-phosphogluconate dehydrogenase: gnd (PDM28_16125). Alternatively: 6-Phospho-D-gluconate + NAD+ <=> D-Ribulose 5-phosphate + CO2 + NADH + H+ (R10221, EC 1.1.1.343). Catalysed by 6-phosphogluconate dehydrogenase: gnd.

Methylcitrate cycle (module M00982, complete in this genome)
1) Oxaloacetate + Propanoyl-CoA <=> 2-Methylcitrate. 2-Methylcitrate + CoA <=> Propanoyl-CoA + Oxaloacetate + H2O (R00931, EC 2.3.3.5). Catalysed by 2-methylcitrate synthase: prpC (PDM28_14175).
2) 2-Methylcitrate => 2-Methyl-trans-aconitate. 2-Methylcitrate <=> 2-Methyl-trans-aconitate + H2O (R11263, EC 4.2.1.117). Catalysed by 2-methylcitrate dehydratase (2-methyl-trans-aconitate forming): acnD (PDM28_14170).
3) 2-Methyl-trans-aconitate <=> (Z)-But-2-ene-1,2,3-tricarboxylate (R11264, EC 5.3.3.-). Catalysed by 2-methylaconitate isomerase: prpF (PDM28_14165).
4) (Z)-But-2-ene-1,2,3-tricarboxylate <=> (2S,3R)-3-Hydroxybutane-1,2,3-tricarboxylate. (2S,3R)-3-Hydroxybutane-1,2,3-tricarboxylate <=> (Z)-But-2-ene-1,2,3-tricarboxylate + H2O (R04425, EC 4.2.1.99). Catalysed by aconitate hydratase 2 / 2-methylisocitrate dehydratase: acnB (PDM28_08530); aconitate hydratase A / 2-methylisocitrate dehydratase: acnA (PDM28_08515).
5) (2S,3R)-3-Hydroxybutane-1,2,3-tricarboxylate <=> Succinate. (2S,3R)-3-Hydroxybutane-1,2,3-tricarboxylate <=> Pyruvate + Succinate (R00409, EC 4.1.3.30). Catalysed by isocitrate/methylisocitrate lyase: aceA (PDM28_01320); methylisocitrate lyase: prpB (PDM28_14180).
6) Succinate <=> Fumarate. Quinone + Succinate <=> Hydroquinone + Fumarate (R02164, EC 1.3.5.1). Catalysed by succinate dehydrogenase flavoprotein subunit: sdhA (PDM28_07535); succinate dehydrogenase iron-sulfur subunit: PDM28_07540; succinate dehydrogenase cytochrome b subunit: sdhC (PDM28_07525); succinate dehydrogenase membrane anchor subunit: sdhD (PDM28_07530).
7) Fumarate <=> (S)-Malate. Reaction R01082.
8) (S)-Malate => Oxaloacetate. (S)-Malate + Quinone <=> Oxaloacetate + Hydroquinone (R00361, EC 1.1.5.4). Catalysed by malate dehydrogenase (quinone): mqo (PDM28_05645).

Pentose phosphate pathway, non-oxidative phase, fructose-6P => ribose-5P (module M00007, complete in this genome)
1) D-Fructose 6-phosphate + D-Glyceraldehyde 3-phosphate <=> D-Erythrose 4-phosphate + D-Xylulose 5-phosphate (R01067, EC 2.2.1.1). Catalysed by transketolase: tkt (PDM28_15150).
2) D-Erythrose 4-phosphate + D-Fructose 6-phosphate <=> Sedoheptulose 7-phosphate + D-Glyceraldehyde 3-phosphate. Reaction R08575.
3) Sedoheptulose 7-phosphate + D-Glyceraldehyde 3-phosphate <=> D-Ribose 5-phosphate + D-Xylulose 5-phosphate (R01641, EC 2.2.1.1). Catalysed by transketolase: tkt.
4) D-Xylulose 5-phosphate <=> D-Ribulose 5-phosphate. D-Ribulose 5-phosphate <=> D-Xylulose 5-phosphate (R01529, EC 5.1.3.1). Catalysed by ribulose-phosphate 3-epimerase: rpe (PDM28_17560).
5) D-Ribulose 5-phosphate <=> D-Ribose 5-phosphate. D-Ribose 5-phosphate <=> D-Ribulose 5-phosphate (R01056, EC 5.3.1.6). Catalysed by ribose 5-phosphate isomerase A: rpiA (PDM28_15365).

Glycine cleavage system (module M00621, complete in this genome)
1) Glycine + Lipoylprotein <=> [Protein]-S8-aminomethyldihydrolipoyllysine + CO2 (R03425, EC 1.4.4.2). Catalysed by glycine cleavage system P protein (glycine dehydrogenase): gcvP (PDM28_14045).
2) [Protein]-S8-aminomethyldihydrolipoyllysine + Tetrahydrofolate <=> Dihydrolipoylprotein + 5,10-Methylenetetrahydrofolate + Ammonia (R04125, EC 2.1.2.10). Catalysed by glycine cleavage system T protein (aminomethyltransferase): gcvT (PDM28_14400).
3) Dihydrolipoylprotein => Lipoylprotein. Dihydrolipoylprotein + NAD+ <=> Lipoylprotein + NADH + H+ (R03815, EC 1.8.1.4). Catalysed by dihydrolipoyl dehydrogenase: lpdA (PDM28_09370), lpdA (PDM28_12140), lpdA (PDM28_16485).
4) From the substrate of step 2: Glycine + Tetrahydrofolate => Ammonia + 5,10-Methylenetetrahydrofolate. Glycine + Tetrahydrofolate + NAD+ <=> 5,10-Methylenetetrahydrofolate + Ammonia + CO2 + NADH + H+ (R01221, EC 1.4.1.27). Catalysed by glycine cleavage system P protein (glycine dehydrogenase): gcvP; dihydrolipoyl dehydrogenase: lpdA; glycine cleavage system T protein (aminomethyltransferase): gcvT; glycine cleavage system H protein: gcvH (PDM28_14395).

Glyoxylate cycle (module M00012, complete in this genome)
1) Acetyl-CoA + Oxaloacetate <=> Citrate. Citrate + CoA <=> Acetyl-CoA + H2O + Oxaloacetate (R00351, EC 2.3.3.1, 2.3.3.5). Catalysed by citrate synthase: PDM28_15250; 2-methylcitrate synthase: prpC.
2) Citrate => cis-Aconitate. Citrate <=> cis-Aconitate + H2O (R01325, EC 4.2.1.3). Catalysed by aconitate hydratase 2 / 2-methylisocitrate dehydratase: acnB; aconitate hydratase A / 2-methylisocitrate dehydratase: acnA.
3) cis-Aconitate => Isocitrate. Isocitrate <=> cis-Aconitate + H2O (R01900, EC 4.2.1.3). Catalysed by aconitate hydratase 2 / 2-methylisocitrate dehydratase: acnB; aconitate hydratase A / 2-methylisocitrate dehydratase: acnA.
4) Isocitrate => Glyoxylate. Isocitrate <=> Succinate + Glyoxylate (R00479, EC 4.1.3.1). Catalysed by isocitrate/methylisocitrate lyase: aceA.
5) Acetyl-CoA + Glyoxylate <=> (S)-Malate. (S)-Malate + CoA <=> Acetyl-CoA + H2O + Glyoxylate (R00472, EC 2.3.3.9). Catalysed by malate synthase: aceB (PDM28_01315).
6) (S)-Malate <=> Oxaloacetate. Reaction R00342.

Serine biosynthesis, glycerate-3P => serine (module M00020, partly present)
1) 3-Phospho-D-glycerate => 3-Phosphonooxypyruvate. 3-Phospho-D-glycerate + NAD+ <=> 3-Phosphonooxypyruvate + NADH + H+ (R01513, EC 1.1.1.95). Catalysed by D-3-phosphoglycerate dehydrogenase / 2-oxoglutarate reductase: serA (PDM28_08375).
2) 3-Phosphonooxypyruvate => O-Phospho-L-serine. O-Phospho-L-serine + 2-Oxoglutarate <=> 3-Phosphonooxypyruvate + L-Glutamate (R04173, EC 2.6.1.52). Catalysed by phosphoserine aminotransferase: serC (PDM28_11675).
3) O-Phospho-L-serine => L-Serine. Reaction R00582.

Further reactions
Acetyl-CoA => Malonyl-CoA. ATP + Acetyl-CoA + HCO3- <=> ADP + Orthophosphate + Malonyl-CoA (R00742, EC 6.4.1.2). Catalysed by acetyl-CoA carboxylase, biotin carboxylase subunit: accC (PDM28_17170); acetyl-CoA carboxylase carboxyl transferase subunit beta: accD (PDM28_13210); acetyl-CoA carboxylase biotin carboxyl carrier protein: accB (PDM28_17165).
3-Hydroxypropionyl-CoA => Propenoyl-CoA. 3-Hydroxypropionyl-CoA <=> Propenoyl-CoA + H2O (R03045, EC 4.2.1.17). Catalysed by 3-hydroxyacyl-CoA dehydrogenase / enoyl-CoA hydratase / 3-hydroxybutyryl-CoA epimerase: PDM28_13970.
Crotonoyl-CoA <=> (S)-3-Hydroxybutanoyl-CoA. (S)-3-Hydroxybutanoyl-CoA <=> Crotonoyl-CoA + H2O (R03026, EC 4.2.1.17). Catalysed by 3-hydroxyacyl-CoA dehydrogenase / enoyl-CoA hydratase / 3-hydroxybutyryl-CoA epimerase: PDM28_13970.
(S)-3-Hydroxybutanoyl-CoA <=> Acetoacetyl-CoA. (S)-3-Hydroxybutanoyl-CoA + NAD+ <=> Acetoacetyl-CoA + NADH + H+ (R01975, EC 1.1.1.35). Catalysed by 3-hydroxyacyl-CoA dehydrogenase / enoyl-CoA hydratase / 3-hydroxybutyryl-CoA epimerase: PDM28_13970.
Pyruvate => Phosphoenolpyruvate. ATP + Pyruvate + H2O <=> AMP + Phosphoenolpyruvate + Orthophosphate (R00199, EC 2.7.9.2). Catalysed by pyruvate, water dikinase: ppsA (PDM28_11145).
Phosphoenolpyruvate => Oxaloacetate. Orthophosphate + Oxaloacetate <=> H2O + Phosphoenolpyruvate + CO2 (R00345, EC 4.1.1.31). Catalysed by phosphoenolpyruvate carboxylase: ppc (PDM28_03450).
Succinate <=> Succinyl-CoA. ATP + Succinate + CoA <=> ADP + Orthophosphate + Succinyl-CoA (R00405, EC 6.2.1.5). Catalysed by succinyl-CoA synthetase alpha subunit: sucD (PDM28_14830); succinyl-CoA synthetase beta subunit: sucC (PDM28_14835).
D-Fructose 1,6-bisphosphate => D-Fructose 6-phosphate. D-Fructose 1,6-bisphosphate + H2O <=> D-Fructose 6-phosphate + Orthophosphate (R00762, EC 3.1.3.11). Catalysed by fructose-1,6-bisphosphatase I: PDM28_00385.
Hydrogen peroxide => Oxygen. 2 Hydrogen peroxide <=> Oxygen + 2 H2O (R00009, EC 1.11.1.6). Catalysed by catalase: PDM28_01745, PDM28_14070.
Glycine => L-Serine. 5,10-Methylenetetrahydrofolate + Glycine + H2O <=> Tetrahydrofolate + L-Serine (R00945, EC 2.1.2.1). Catalysed by glycine hydroxymethyltransferase: PDM28_03230.
Acetate => Acetyl-CoA. ATP + Acetate + CoA <=> AMP + Diphosphate + Acetyl-CoA (R00235, EC 6.2.1.1). Catalysed by acetyl-CoA synthetase: acs (PDM28_18860).
10-Formyltetrahydrofolate => 5,10-Methenyltetrahydrofolate. 5,10-Methenyltetrahydrofolate + H2O <=> 10-Formyltetrahydrofolate + H+ (R01655, EC 3.5.4.9). Catalysed by methylenetetrahydrofolate dehydrogenase (NADP+) / methenyltetrahydrofolate cyclohydrolase: folD (PDM28_08110).
5,10-Methenyltetrahydrofolate => 5,10-Methylenetetrahydrofolate. 5,10-Methylenetetrahydrofolate + NADP+ <=> 5,10-Methenyltetrahydrofolate + NADPH (R01220, EC 1.5.1.5). Catalysed by methylenetetrahydrofolate dehydrogenase (NADP+) / methenyltetrahydrofolate cyclohydrolase: folD.
5,10-Methylenetetrahydrofolate => 5-Methyltetrahydrofolate. 5-Methyltetrahydrofolate + NAD+ <=> 5,10-Methylenetetrahydrofolate + NADH + H+ (R07168, EC 1.5.1.54). Catalysed by methylenetetrahydrofolate reductase (NADH): metF (PDM28_03420).
6-Phospho-D-gluconate => 2-Dehydro-3-deoxy-6-phospho-D-gluconate. 6-Phospho-D-gluconate <=> 2-Dehydro-3-deoxy-6-phospho-D-gluconate + H2O (R02036, EC 4.2.1.12). Catalysed by phosphogluconate dehydratase: edd (PDM28_07490).
Citrate <=> Isocitrate (R01324, EC 4.2.1.3). Catalysed by aconitate hydratase 2 / 2-methylisocitrate dehydratase: acnB; aconitate hydratase A / 2-methylisocitrate dehydratase: acnA.
Pyruvate => Acetyl-CoA. Pyruvate + CoA + NAD+ <=> Acetyl-CoA + CO2 + NADH + H+ (R00209, EC 1.2.1.104). Catalysed by pyruvate dehydrogenase E1 component: aceE (PDM28_02295); dihydrolipoyl dehydrogenase: lpdA; pyruvate dehydrogenase E2 component (dihydrolipoyllysine-residue acetyltransferase): aceF (PDM28_16495).
2-Oxoglutarate => Succinyl-CoA. 2-Oxoglutarate + CoA + NAD+ <=> Succinyl-CoA + CO2 + NADH + H+ (R08549, EC 1.2.1.105). Catalysed by dihydrolipoyl dehydrogenase: lpdA; 2-oxoglutarate dehydrogenase E2 component (dihydrolipoamide succinyltransferase): sucB (PDM28_12135).
alpha-D-Glucose 6-phosphate <=> beta-D-Fructose 6-phosphate (R02740, EC 5.3.1.9). Catalysed by glucose-6-phosphate isomerase: pgi.
L-Serine => Ammonia + Pyruvate. L-Serine <=> Pyruvate + Ammonia (R00220, EC 4.3.1.19). Catalysed by threonine dehydratase: PDM28_18125.
Formaldehyde => Formate. S-Formylglutathione + H2O <=> Formate + Glutathione (R00527, EC 3.1.2.12). Catalysed by S-formylglutathione hydrolase: fghA (PDM28_15855).

Modules complete in this genome
Citrate cycle, first carbon oxidation, oxaloacetate => 2-oxoglutarate (M00010)
Citrate cycle, second carbon oxidation, 2-oxoglutarate => oxaloacetate (M00011)
Glyoxylate cycle (M00012)
Glycolysis, core module involving three-carbon compounds (M00002)
Pentose phosphate pathway, oxidative phase, glucose-6P => ribulose-5P (M00006)
Glycolysis (Embden-Meyerhof pathway), glucose => pyruvate (M00001)
Pentose phosphate pathway, non-oxidative phase, fructose-6P => ribose-5P (M00007)
Entner-Doudoroff pathway, glucose-6P => glyceraldehyde-3P + pyruvate (M00008)
Glycine cleavage system (M00621)
Pyruvate oxidation, pyruvate => acetyl-CoA (M00307)
Methylcitrate cycle (M00982)
